SRR9274673.asm1 (Gibbons-Lab/2021_microbiome_course_data): PHAs Metabolism
Organism: an organism or community that the file does not name
95 reactions and 3 genes.
The model file names no subsystems; reactions are grouped by the subsystem or pathway that their identifiers have in BiGG, VMH, KEGG or MetaCyc, so a group may be only a fragment of its pathway.

reaction | equation | compartment | EC | gene rule | PMID
3HAACOAT80: 3 Hydroxyacyl ACPCoA Transacylase | (R)-3-Hydroxyoctanoyl-[acyl-carrier protein] + CoA <-> Acyl carrier protein + (R)-Hydroxyoctanoyl-CoA | cytosol | - | - | -
RECOAH3: 3 hydroxyacyl Coa dehydratase   3R  3 hydroxyoctanoyl CoA | (R)-Hydroxyoctanoyl-CoA <-> H2O + Trans-Oct-2-enoyl-CoA | cytosol | - | k141_118_58 | -
RHACOAE80: R hydroxy acyl CoA thioesterase  C80 | (R)-Hydroxyoctanoyl-CoA + H2O -> 3 hydroxyoctanoic acid + CoA + H+ | cytosol | - | - | -
ACSPHAC80: R 3 Hydroxyacid Acyl CoA Synthetase  C80 | 3 hydroxyoctanoic acid + ATP + CoA -> (R)-Hydroxyoctanoyl-CoA + AMP + Diphosphate | cytosol | - | k141_69_16 | -
RHACOAR80: 3R  3 Hydroxyacyl CoANADP oxidoreductase | 3-Oxooctanoyl-CoA + H+ + NADPH <-> (R)-Hydroxyoctanoyl-CoA + NADP+ | cytosol | 1.1.1.36 | k141_133_154 | -
ACSPHAC40: R 3 Hydroxyacid Acyl CoA Synthetase  C40 | ATP + (R)-3-Hydroxybutanoate + CoA -> (R)-3-Hydroxybutyryl-CoA + AMP + Diphosphate | cytosol | - | k141_69_16 | -
RHACOAR100: 3R  3 Hydroxyacyl CoANADP oxidoreductase | 3-Oxodecanoyl-CoA + H+ + NADPH <-> (R)-Hydroxydecanoyl-CoA + NADP+ | cytosol | 1.1.1.36 | k141_133_154 | -
RECOAH4: 3 hydroxyacyl Coa dehydratase   3R  3 hydroxydecanoyl CoA | (R)-Hydroxydecanoyl-CoA <-> Trans-Dec-2-enoyl-CoA + H2O | cytosol | - | k141_118_58 | -
RHACOAE100: R hydroxy acyl CoA thioesterase  C100 | (R)-Hydroxydecanoyl-CoA + H2O -> 3 hydroxydecanoic acid + CoA + H+ | cytosol | - | - | -
ACSPHAC100: R 3 Hydroxyacid Acyl CoA Synthetase  C100 | 3 hydroxydecanoic acid + ATP + CoA -> (R)-Hydroxydecanoyl-CoA + AMP + Diphosphate | cytosol | - | k141_69_16 | -
RHACOAR101: 3R  3 Hydroxyacyl CoANADP oxidoreductase | 3 oxo 4Z decenoyl CoA + H+ + NADPH <-> 3 Hydroxy 4Z decenoyl CoA + NADP+ | cytosol | - | k141_133_154 | -
RECOAH26: 3 hydroxyacyl Coa dehydratase   R  3 hydroxy  4Z  decenyl CoA | 3 Hydroxy 4Z decenoyl CoA <-> 2 trans 4 cis decadienoyl CoA + H2O | cytosol | - | k141_118_58 | -
RHACOAEP101: R hydroxy phenyl acyl CoA thioesterase  C101 | 3 Hydroxy 4Z decenoyl CoA + H2O -> 3 Hydroxy 4Z decenic acid + CoA + H+ | cytosol | - | - | -
ACSPHAC101: R 3 Hydroxyacid Acyl CoA Synthetase  C101 | 3 Hydroxy 4Z decenic acid + ATP + CoA -> 3 Hydroxy 4Z decenoyl CoA + AMP + Diphosphate | cytosol | - | k141_69_16 | -
RHACOAR120: R  Hydroxyacyl CoANADP oxidoreductase | 3-Oxododecanoyl-CoA + H+ + NADPH <-> (R)-3-Hydroxydodecanoyl-CoA + NADP+ | cytosol | - | k141_133_154 | -
RECOAH5: 3 hydroxyacyl Coa dehydratase   3R  3 hydroxydodecanoyl CoA | (R)-3-Hydroxydodecanoyl-CoA <-> Trans-Dodec-2-enoyl-CoA + H2O | cytosol | - | k141_118_58 | -
RHACOAE120: R hydroxy acyl CoA thioesterase  C120 | (R)-3-Hydroxydodecanoyl-CoA + H2O -> 3 Hydroxydodecanoic acid + CoA + H+ | cytosol | - | - | -
ACSPHAC120: R 3 Hydroxyacid Acyl CoA Synthetase  C120 | 3 Hydroxydodecanoic acid + ATP + CoA -> (R)-3-Hydroxydodecanoyl-CoA + AMP + Diphosphate | cytosol | - | k141_69_16 | -
RHACOAR121d5: R  Hydroxyacyl CoANADP oxidoreductase | 3 oxo 5Z dodedecenyl CoA + H+ + NADPH <-> (R)-Hydroxydodecanoyl-5-en-CoA + NADP+ | cytosol | - | k141_133_154 | -
RECOAH22: 3 hydroxyacyl Coa dehydratase   3R  3 hydroxy  5Z  dodedecenyl CoA | (R)-Hydroxydodecanoyl-5-en-CoA <-> Trans cis dodedeca 2 5 dienoyl CoA + H2O | cytosol | - | k141_118_58 | -
RHACOAE121: R hydroxy acyl CoA thioesterase  C121 | (R)-Hydroxydodecanoyl-5-en-CoA + H2O -> 3 Hydroxydodecanoic 5 en acid + CoA + H+ | cytosol | - | - | -
ACSPHAC121: R 3 Hydroxyacid Acyl CoA Synthetase  C121 | 3 Hydroxydodecanoic 5 en acid + ATP + CoA -> (R)-Hydroxydodecanoyl-5-en-CoA + AMP + Diphosphate | cytosol | - | k141_69_16 | -
RHACOAR121d6: R  Hydroxyacyl CoANADP oxidoreductase | 3 oxo 6Z dodedecenyl CoA + H+ + NADPH <-> 3 hydroxy 6Z dodedecenyl CoA + NADP+ | cytosol | - | k141_133_154 | -
RECOAH25: 3 hydroxyacyl Coa dehydratase   R  3 hydroxy  6Z  dodedecenyl CoA | 3 hydroxy 6Z dodedecenyl CoA <-> Trans cis dodedec 2 6 dienoyl CoA + H2O | cytosol | - | k141_118_58 | -
RHACOAE121d6: R hydroxy acyl CoA thioesterase  C121d6 | 3 hydroxy 6Z dodedecenyl CoA + H2O -> 3 Hydroxydodecanoic 6 en acid + CoA + H+ | cytosol | - | - | -
ACSPHAC121d6: R 3 Hydroxyacid Acyl CoA Synthetase  C121d6 | 3 Hydroxydodecanoic 6 en acid + ATP + CoA -> 3 hydroxy 6Z dodedecenyl CoA + AMP + Diphosphate | cytosol | - | k141_69_16 | -
RHACOAR140: 3R  3 Hydroxyacyl CoANADP oxidoreductase | 3-Oxotetradecanoyl-CoA + H+ + NADPH <-> (R)-3-hydroxytetradecanoyl-coa + NADP+ | cytosol | 1.1.1.36 | k141_133_154 | -
RECOAH6: 3 hydroxyacyl Coa dehydratase   3R  3 hydroxytetradecanoyl CoA | (R)-3-hydroxytetradecanoyl-coa <-> H2O + Trans-Tetradec-2-enoyl-CoA | cytosol | - | k141_118_58 | -
RHACOAE140: R hydroxy acyl CoA thioesterase  C140 | (R)-3-hydroxytetradecanoyl-coa + H2O -> 3 Hydroxytetradecanoic acid + CoA + H+ | cytosol | - | - | -
ACSPHAC140: R 3 Hydroxyacid Acyl CoA Synthetase  C140 | 3 Hydroxytetradecanoic acid + ATP + CoA -> (R)-3-hydroxytetradecanoyl-coa + AMP + Diphosphate | cytosol | - | k141_69_16 | -
RHACOAR141d5: R  Hydroxyacyl CoANADP oxidoreductase | 3 oxo 5Z tetradecenyl CoA + H+ + NADPH <-> 3 hydroxy 5Z tetradecenyl CoA + NADP+ | cytosol | - | k141_133_154 | -
RECOAH23: 3 hydroxyacyl Coa dehydratase   3R  3 hydroxy  5Z  tetradecenyl CoA | 3 hydroxy 5Z tetradecenyl CoA <-> H2O + Trans cis tetradeca 2 5 dienoyl CoA | cytosol | - | k141_118_58 | -
RHACOAE141d5: R hydroxy acyl CoA thioesterase  C141 | 3 hydroxy 5Z tetradecenyl CoA + H2O -> 3 hydroxy 5Z tetradecenic acid + CoA + H+ | cytosol | - | - | -
ACSPHAC141d5: R 3 Hydroxyacid Acyl CoA Synthetase  C141 | 3 hydroxy 5Z tetradecenic acid + ATP + CoA -> 3 hydroxy 5Z tetradecenyl CoA + AMP + Diphosphate | cytosol | - | k141_69_16 | -
RHACOAR141d7: R  Hydroxyacyl CoANADP oxidoreductase | 3 oxo 7Z tetradecenyl CoA + H+ + NADPH <-> (R)-3-hydroxy-cis-myristol-7-eoyl-CoA + NADP+ | cytosol | - | k141_133_154 | -
RECOAH21: 3 hydroxyacyl Coa dehydratase   3R  3 hydroxy  7Z  tetradecenyl CoA | (R)-3-hydroxy-cis-myristol-7-eoyl-CoA <-> H2O + Trans cis tetradeca 2 7 dienoyl CoA | cytosol | - | k141_118_58 | -
RHACOAE141: R hydroxy acyl CoA thioesterase  C141 | (R)-3-hydroxy-cis-myristol-7-eoyl-CoA + H2O -> 3 hydroxy cis myristol 7 en + CoA + H+ | cytosol | - | - | -
ACSPHAC141: R 3 Hydroxyacid Acyl CoA Synthetase  C141 | 3 hydroxy cis myristol 7 en + ATP + CoA -> (R)-3-hydroxy-cis-myristol-7-eoyl-CoA + AMP + Diphosphate | cytosol | - | k141_69_16 | -
RHACOAR142: R  Hydroxyacyl CoANADP oxidoreductase | 3 oxo 5Z 8Z tetradec dienyl CoA + H+ + NADPH <-> 3 hydroxy 5Z 8Z tetradecedienyl CoA + NADP+ | cytosol | - | k141_133_154 | -
RECOAH24: 3 hydroxyacyl Coa dehydratase   3R  3 hydroxy 5Z 8Z  tetradecedienyl CoA | 3 hydroxy 5Z 8Z tetradecedienyl CoA <-> H2O + Trans cis cis tetradec 2 5 8 trienoyl CoA | cytosol | - | k141_118_58 | -
RHACOAE142: R hydroxy acyl CoA thioesterase  C142 | 3 hydroxy 5Z 8Z tetradecedienyl CoA + H2O -> 3 hydroxy 5Z 8Z tetradecedienic acid + CoA + H+ | cytosol | - | - | -
ACSPHAC142: R 3 Hydroxyacid Acyl CoA Synthetase  C142 | 3 hydroxy 5Z 8Z tetradecedienic acid + ATP + CoA -> 3 hydroxy 5Z 8Z tetradecedienyl CoA + AMP + Diphosphate | cytosol | - | k141_69_16 | -
RHACOAR60: 3R  3 Hydroxyacyl CoANADP oxidoreductase | 3-Oxohexanoyl-CoA + H+ + NADPH <-> (R)-Hydroxyhexanoyl-CoA + NADP+ | cytosol | 1.1.1.36 | k141_133_154 | -
RECOAH2: 3 hydroxyacyl Coa dehydratase   3R  3 hydroxyhexanoyl CoA | (R)-Hydroxyhexanoyl-CoA <-> H2O + Trans-Hex-2-enoyl-CoA | cytosol | - | k141_118_58 | -
RHACOAE60: R hydroxy acyl CoA thioesterase  C60 | (R)-Hydroxyhexanoyl-CoA + H2O -> 3 hydroxyhexanoic acid + CoA + H+ | cytosol | - | - | -
ACSPHAC60: R 3 Hydroxyacid Acyl CoA Synthetase  C60 | 3 hydroxyhexanoic acid + ATP + CoA -> (R)-Hydroxyhexanoyl-CoA + AMP + Diphosphate | cytosol | - | k141_69_16 | -
RHACOAR70: 3R  3 Hydroxyacyl CoANADP oxidoreductase | 3 oxoheptanoyl CoA + H+ + NADPH <-> 3 Hydroxyheptanoyl CoA + NADP+ | cytosol | - | k141_133_154 | -
RECOAH9: 3 hydroxyacyl Coa dehydratase   3R  3 hydroxyheptanoyl CoA | 3 Hydroxyheptanoyl CoA <-> H2O + Hep 2 enoyl CoA | cytosol | - | k141_118_58 | -
RHACOAE70: R hydroxy acyl CoA thioesterase  C70 | 3 Hydroxyheptanoyl CoA + H2O -> 3 hydroxyheptanoic acid + CoA + H+ | cytosol | - | - | -
ACSPHAC70: R 3 Hydroxyacid Acyl CoA Synthetase  C70 | 3 hydroxyheptanoic acid + ATP + CoA -> 3 Hydroxyheptanoyl CoA + AMP + Diphosphate | cytosol | - | k141_69_16 | -
RHACOAR90: 3R  3 Hydroxyacyl CoANADP oxidoreductase | 3 Oxononanoyl CoA + H+ + NADPH <-> 3 Hydroxynonanoyl CoA + NADP+ | cytosol | - | k141_133_154 | -
RECOAH10: 3 hydroxyacyl Coa dehydratase   3R  3 hydroxynonanoyl CoA | 3 Hydroxynonanoyl CoA <-> H2O + Nona 2 enoyl CoA | cytosol | - | k141_118_58 | -
RHACOAE90: R hydroxy acyl CoA thioesterase  C90 | 3 Hydroxynonanoyl CoA + H2O -> 3 hydroxynonanoic acid + CoA + H+ | cytosol | - | - | -
ACSPHAC90: R 3 Hydroxyacid Acyl CoA Synthetase  C90 | 3 hydroxynonanoic acid + ATP + CoA -> 3 Hydroxynonanoyl CoA + AMP + Diphosphate | cytosol | - | k141_69_16 | -
RHACOARP100: R  Hydroxyacyl CoANADP oxidoreductase | 3 Oxophenyldecanoyl CoA + H+ + NADPH <-> 3 Hydroxyphenyldecanoyl CoA + NADP+ | cytosol | - | k141_133_154 | -
RECOAH11: 3 hydroxyacyl Coa dehydratase   3R  3 hydroxyphenyldecanoyl CoA | 3 Hydroxyphenyldecanoyl CoA <-> H2O + Phenyl deca 2 enoyl CoA | cytosol | - | k141_118_58 | -
RHACOAEP100: R hydroxy phenyl acyl CoA thioesterase  Phenyl C100 | 3 Hydroxyphenyldecanoyl CoA + H2O -> 3 Hydroxy 10 phenyldecanoic acid + CoA + H+ | cytosol | - | - | -
ACSPHACP100: R 3 Hydroxyacid Acyl CoA Synthetase  Phenyl C100 | 3 Hydroxy 10 phenyldecanoic acid + ATP + CoA -> 3 Hydroxyphenyldecanoyl CoA + AMP + Diphosphate | cytosol | - | k141_69_16 | -
RHACOARP40: R  Hydroxyacyl CoANADP oxidoreductase | 3 Oxophenylbutanoyl CoA + H+ + NADPH <-> 3 Hydroxyphenylbutanoyl CoA + NADP+ | cytosol | - | k141_133_154 | -
RECOAH17: 3 hydroxyacyl Coa dehydratase   3R  3 hydroxyphenylbutanoyl CoA | 3 Hydroxyphenylbutanoyl CoA <-> H2O + 4 Phenyl but 2 enoyl CoA | cytosol | - | k141_118_58 | -
RHACOAEP40: R hydroxy phenyl acyl CoA thioesterase  Phenyl C40 | 3 Hydroxyphenylbutanoyl CoA + H2O -> 3 Hydroxyphenylbutanoic acid + CoA + H+ | cytosol | - | - | -
ACSPHACP40: R 3 Hydroxyacid Acyl CoA Synthetase  Phenyl C40 | 3 Hydroxyphenylbutanoic acid + ATP + CoA -> 3 Hydroxyphenylbutanoyl CoA + AMP + Diphosphate | cytosol | - | k141_69_16 | -
RHACOARP50: R  Hydroxyacyl CoANADP oxidoreductase | 3 Oxophenylpentanoyl CoA + H+ + NADPH <-> 3 Hydroxyphenylpentanoyl CoA + NADP+ | cytosol | - | k141_133_154 | -
RECOAH16: 3 hydroxyacyl Coa dehydratase   3R  3 hydroxyphenylpentanoyl CoA | 3 Hydroxyphenylpentanoyl CoA <-> H2O + Phenyl pent 2 enoyl CoA | cytosol | - | k141_118_58 | -
RHACOAEP50: R hydroxy phenyl acyl CoA thioesterase  Phenyl C50 | 3 Hydroxyphenylpentanoyl CoA + H2O -> 3 Hydroxy 5 phenylpentanoic acic + CoA + H+ | cytosol | - | - | -
ACSPHACP50: R 3 Hydroxyacid Acyl CoA Synthetase  Phenyl C50 | 3 Hydroxy 5 phenylpentanoic acic + ATP + CoA -> 3 Hydroxyphenylpentanoyl CoA + AMP + Diphosphate | cytosol | - | k141_69_16 | -
RHACOARP60: R  Hydroxyacyl CoANADP oxidoreductase | 3 Oxophenylhexanoyl CoA + H+ + NADPH <-> 3 Hydroxyphenylhexanoyl CoA + NADP+ | cytosol | - | k141_133_154 | -
RECOAH15: 3 hydroxyacyl Coa dehydratase   3R  3 hydroxyphenylhexanoyl CoA | 3 Hydroxyphenylhexanoyl CoA <-> H2O + Phenyl hexa 2 enoyl CoA | cytosol | - | k141_118_58 | -
RHACOAEP60: R hydroxy phenyl acyl CoA thioesterase  Phenyl C60 | 3 Hydroxyphenylhexanoyl CoA + H2O -> 3 Hydroxy 6 phenylhexanoic acid + CoA + H+ | cytosol | - | - | -
ACSPHACP60: R 3 Hydroxyacid Acyl CoA Synthetase  Phenyl C60 | 3 Hydroxy 6 phenylhexanoic acid + ATP + CoA -> 3 Hydroxyphenylhexanoyl CoA + AMP + Diphosphate | cytosol | - | k141_69_16 | -
RHACOARP70: R  Hydroxyacyl CoANADP oxidoreductase | 3 Oxophenylheptanoyl CoA + H+ + NADPH <-> 3 Hydroxyphenylheptanoyl CoA + NADP+ | cytosol | - | k141_133_154 | -
RECOAH14: 3 hydroxyacyl Coa dehydratase   3R  3 hydroxyphenylheptanoyl CoA | 3 Hydroxyphenylheptanoyl CoA <-> H2O + Phenyl hepta 2 enoyl CoA | cytosol | - | k141_118_58 | -
RHACOAEP70: R hydroxy phenyl acyl CoA thioesterase  Phenyl C70 | 3 Hydroxyphenylheptanoyl CoA + H2O -> 3 Hydroxy 7 phenylheptanoic acid + CoA + H+ | cytosol | - | - | -
ACSPHACP70: R 3 Hydroxyacid Acyl CoA Synthetase  Phenyl C70 | 3 Hydroxy 7 phenylheptanoic acid + ATP + CoA -> 3 Hydroxyphenylheptanoyl CoA + AMP + Diphosphate | cytosol | - | k141_69_16 | -
RHACOARP80: R  Hydroxyacyl CoANADP oxidoreductase | 3 Oxophenyloctanoyl CoA + H+ + NADPH <-> 3 Hydroxyphenyloctanoyl CoA + NADP+ | cytosol | - | k141_133_154 | -
RECOAH13: 3 hydroxyacyl Coa dehydratase   3R  3 hydroxyphenyloctanoyl CoA | 3 Hydroxyphenyloctanoyl CoA <-> H2O + Phenyl octa 2 enoyl CoA | cytosol | - | k141_118_58 | -
RHACOAEP80: R hydroxy phenyl acyl CoA thioesterase  Phenyl C80 | 3 Hydroxyphenyloctanoyl CoA + H2O -> 3 Hydroxy 8 phenyloctanoic acid + CoA + H+ | cytosol | - | - | -
ACSPHACP80: R 3 Hydroxyacid Acyl CoA Synthetase  Phenyl C80 | 3 Hydroxy 8 phenyloctanoic acid + ATP + CoA -> 3 Hydroxyphenyloctanoyl CoA + AMP + Diphosphate | cytosol | - | k141_69_16 | -
RHACOARP90: R  Hydroxyacyl CoANADP oxidoreductase | 3 Oxophenylnonanoyl CoA + H+ + NADPH <-> 3 Hydroxyphenylnonanoyl CoA + NADP+ | cytosol | - | k141_133_154 | -
RECOAH12: 3 hydroxyacyl Coa dehydratase   3R  3 hydroxyphenylnonanoyl CoA | 3 Hydroxyphenylnonanoyl CoA <-> H2O + Phenyl nona 2 enoyl CoA | cytosol | - | k141_118_58 | -
RHACOAEP90: R hydroxy phenyl acyl CoA thioesterase  Phenyl C90 | 3 Hydroxyphenylnonanoyl CoA + H2O -> 3 Hydroxy 9 phenylnonanoic acid + CoA + H+ | cytosol | - | - | -
ACSPHACP90: R 3 Hydroxyacid Acyl CoA Synthetase  Phenyl C90 | 3 Hydroxy 9 phenylnonanoic acid + ATP + CoA -> 3 Hydroxyphenylnonanoyl CoA + AMP + Diphosphate | cytosol | - | k141_69_16 | -
RHACOART60: R  Hydroxyacyl CoANADP oxidoreductase | 3 Oxo 6 acetylthiohexanoyl CoA + H+ + NADPH <-> 3 Hydroxy 6 acetylthiohexanoyl CoA + NADP+ | cytosol | - | k141_133_154 | -
RECOAH19: 3 hydroxyacyl Coa dehydratase   3R  3 hydroxy 6 acetylthiohexanoyl CoA | 3 Hydroxy 6 acetylthiohexanoyl CoA <-> 6 acetylthiohex 2 enoyl CoA + H2O | cytosol | - | k141_118_58 | -
RHACOAET60: R hydroxy acetylthio acyl CoA thioesterase  Acetylthio C60 | 3 Hydroxy 6 acetylthiohexanoyl CoA + H2O -> 3 Hydroxy 6acetylthiohexanoic acid + CoA + H+ | cytosol | - | - | -
ACSPHACT60: R 3 Hydroxyacid Acyl CoA Synthetase  Acetylthio C60 | 3 Hydroxy 6acetylthiohexanoic acid + ATP + CoA -> 3 Hydroxy 6 acetylthiohexanoyl CoA + AMP + Diphosphate | cytosol | - | k141_69_16 | -
ACSPHAC160: R 3 Hydroxyacid Acyl CoA Synthetase  C160 | 3 Hydroxyhexadecanoic acid + ATP + CoA -> 3 Hydroxyhexadecanoyl CoA + AMP + Diphosphate | cytosol | - | k141_69_16 | -
RECOAH7: 3 hydroxyacyl Coa dehydratase   3R  3 hydroxyhexadecanoyl CoA | 3 Hydroxyhexadecanoyl CoA <-> H2O + Trans-Hexadec-2-enoyl-CoA | cytosol | - | k141_118_58 | -
RHACOAE160: R hydroxy acyl CoA thioesterase  C160 | 3 Hydroxyhexadecanoyl CoA + H2O -> 3 Hydroxyhexadecanoic acid + CoA + H+ | cytosol | - | - | -
ACSPHAC50: R 3 Hydroxyacid Acyl CoA Synthetase  C50 | 3 Hydroxypentanoic acid + ATP + CoA -> 3 Hydroxpypentoyl CoA + AMP + Diphosphate | cytosol | - | k141_69_16 | -
RECOAH8: 3 hydroxyacyl Coa dehydratase   3R  3 hydroxypentanoyl CoA | 3 Hydroxpypentoyl CoA <-> H2O + Pent-2-enoyl-CoA | cytosol | - | k141_118_58 | -
RHACOAE50: R hydroxy acyl CoA thioesterase  C50 | 3 Hydroxpypentoyl CoA + H2O -> 3 Hydroxypentanoic acid + CoA + H+ | cytosol | - | - | -
ACSPHACT40: R 3 Hydroxyacid Acyl CoA Synthetase  Acetylthio C40 | 3 Hydroxy 4 acetylthiobutanoic acid + ATP + CoA -> 3 Hydroxy 4 acetylthiobutanyl CoA + AMP + Diphosphate | cytosol | - | k141_69_16 | -
RECOAH20: 3 hydroxyacyl Coa dehydratase   3R  3 hydroxy 4 acetylthiobutanoyl CoA | 3 Hydroxy 4 acetylthiobutanyl CoA <-> 4 acetylthiobut 2 enoyl CoA + H2O | cytosol | - | k141_118_58 | -
RHACOAET40: R hydroxy acetylthio acyl CoA thioesterase  Acetylthio C40 | 3 Hydroxy 4 acetylthiobutanyl CoA + H2O -> 3 Hydroxy 4 acetylthiobutanoic acid + CoA + H+ | cytosol | - | - | -

Genes: k141_69_16, k141_118_58, k141_133_154